One subsystem of iNS937 (AdrianoSilva19/Lipid_GEM), a genome-scale metabolic model of an organism or community that the file does not name: 112 reactions and 97 genes.

1. long-chain-CoA synthetase (16:0), EC 6.2.1.3
   ATP + CoA + Hexadecanoate (n-C16:0) → AMP + Diphosphate + hexadecanoyl-CoA  (cytoplasm)
   Genes: NSV4U000284.m.14424 or NSV4U000284.m.14425 or NSV4U000397.m.14662 or NSV4U000397.m.14665 or NSV4U000607.m.15090 or NSV4U001001.m.15786 or NSV4U001514.m.16816 or NSV4U006958.m.24987 or NSV4U007031.m.25093 or NSV4U007208.m.25324 or NSV4U023533.m.42427 or evm.m1.NODE_19954_length_56719_cov_39.322945.13 or evm.m1.NODE_25114_length_134913_cov_26.304485.26 or evm.m1.NODE_3885_length_7721_cov_39.424686.2 or evm.m1.NODE_5035_length_104762_cov_45.917507.16 or evm.m1.NODE_6224_length_2853_cov_22.218016.1 or evm.m1.NODE_799_length_13273_cov_30.081217.6 or evm.m1.NODE_992_length_13042_cov_28.418264.2

2. Methylmalonyl-CoA mutase, EC 5.4.99.2
   H+ + (R)-Methylmalonyl-CoA ⇌ Succinyl-CoA  (cytoplasm)
   Genes: evm.model.NODE_14507_length_122425_cov_25.969965.19

3. 3-oxoacid CoA-transferase (Succinyl-CoA: acetoacetate), EC 2.8.3.5
   Acetoacetyl-CoA + H+ + Succinate ⇌ Acetoacetate + Succinyl-CoA  (cytoplasm)
   Genes: NSV4U003079.m.19426

4. long-chain-CoA synthetase (14:0)
   ATP + CoA + ttdca → AMP + Diphosphate + tetradecanoyl-CoA  (cytoplasm)
   Genes: NSV4U000284.m.14424 or NSV4U000284.m.14425 or NSV4U000397.m.14662 or NSV4U000397.m.14665 or NSV4U000607.m.15090 or NSV4U001001.m.15786 or NSV4U001514.m.16816 or NSV4U006958.m.24987 or NSV4U007031.m.25093 or NSV4U007208.m.25324 or NSV4U023533.m.42427 or evm.m1.NODE_19954_length_56719_cov_39.322945.13 or evm.m1.NODE_25114_length_134913_cov_26.304485.26 or evm.m1.NODE_3885_length_7721_cov_39.424686.2 or evm.m1.NODE_5035_length_104762_cov_45.917507.16 or evm.m1.NODE_6224_length_2853_cov_22.218016.1 or evm.m1.NODE_799_length_13273_cov_30.081217.6 or evm.m1.NODE_992_length_13042_cov_28.418264.2

5. long-chain-CoA synthetase (161(9Z))
   ATP + CoA + Hexadecenoate (16:1(9Z)) → AMP + Diphosphate + (9Z)-hexadecenoyl-CoA  (cytoplasm)
   Genes: NSV4U000284.m.14424 or NSV4U000284.m.14425 or NSV4U000397.m.14662 or NSV4U000397.m.14665 or NSV4U000607.m.15090 or NSV4U001001.m.15786 or NSV4U001514.m.16816 or NSV4U006958.m.24987 or NSV4U007031.m.25093 or NSV4U007208.m.25324 or NSV4U023533.m.42427 or evm.m1.NODE_19954_length_56719_cov_39.322945.13 or evm.m1.NODE_25114_length_134913_cov_26.304485.26 or evm.m1.NODE_3885_length_7721_cov_39.424686.2 or evm.m1.NODE_5035_length_104762_cov_45.917507.16 or evm.m1.NODE_6224_length_2853_cov_22.218016.1 or evm.m1.NODE_799_length_13273_cov_30.081217.6 or evm.m1.NODE_992_length_13042_cov_28.418264.2

6. long-chain-CoA synthetase (16:2)
   ATP + CoA + hexadecadienoate → AMP + Diphosphate + Hexadecadienoyl-CoA  (cytoplasm)
   Genes: NSV4U000284.m.14424 or NSV4U000397.m.14662 or NSV4U000397.m.14665 or NSV4U000607.m.15090 or NSV4U001001.m.15786 or NSV4U001514.m.16816 or NSV4U006958.m.24987 or NSV4U007031.m.25093 or NSV4U007208.m.25324 or NSV4U023533.m.42427 or evm.m1.NODE_19954_length_56719_cov_39.322945.13 or evm.m1.NODE_25114_length_134913_cov_26.304485.26 or evm.m1.NODE_3885_length_7721_cov_39.424686.2 or evm.m1.NODE_5035_length_104762_cov_45.917507.16 or evm.m1.NODE_6224_length_2853_cov_22.218016.1 or evm.m1.NODE_799_length_13273_cov_30.081217.6 or evm.m1.NODE_992_length_13042_cov_28.418264.2

7. long-chain-CoA synthetase (16:2)
   linoleate + atp + coa → linolenoyl-CoA + amp + ppi  (endoplasmic_reticulum)
   Genes: NSV4U000284.m.14424 or NSV4U000397.m.14662 or NSV4U000397.m.14665 or NSV4U000607.m.15090 or NSV4U001001.m.15786 or NSV4U001514.m.16816 or NSV4U006958.m.24987 or NSV4U007031.m.25093 or NSV4U007208.m.25324 or NSV4U023533.m.42427 or evm.m1.NODE_19954_length_56719_cov_39.322945.13 or evm.m1.NODE_25114_length_134913_cov_26.304485.26 or evm.m1.NODE_3885_length_7721_cov_39.424686.2 or evm.m1.NODE_5035_length_104762_cov_45.917507.16 or evm.m1.NODE_6224_length_2853_cov_22.218016.1 or evm.m1.NODE_799_length_13273_cov_30.081217.6 or evm.m1.NODE_992_length_13042_cov_28.418264.2

8. glycerol-3-phosphate: acyl-coa acyltransferase (18:2)
   linolenoyl-CoA + glyc3p → coa + linolenoyl-glycerol-3-phosphate  (endoplasmic_reticulum)
   Genes: NSV4U003861.m.20635 or evm.m1.NODE_13329_length_8810_cov_35.548580.1 or evm.m1.NODE_9573_length_63558_cov_31.496885.7 or evm.m1.NODE_9573_length_63558_cov_31.496885.8

9. long-chain-CoA synthetase (16:2)
   atp + coa + alpha-linolenate → amp + ppi + linolenoyl-CoA  (endoplasmic_reticulum)
   Genes: NSV4U000284.m.14424 or NSV4U000397.m.14662 or NSV4U000397.m.14665 or NSV4U000607.m.15090 or NSV4U001001.m.15786 or NSV4U001514.m.16816 or NSV4U006958.m.24987 or NSV4U007031.m.25093 or NSV4U007208.m.25324 or NSV4U023533.m.42427 or evm.m1.NODE_19954_length_56719_cov_39.322945.13 or evm.m1.NODE_25114_length_134913_cov_26.304485.26 or evm.m1.NODE_3885_length_7721_cov_39.424686.2 or evm.m1.NODE_5035_length_104762_cov_45.917507.16 or evm.m1.NODE_6224_length_2853_cov_22.218016.1 or evm.m1.NODE_799_length_13273_cov_30.081217.6 or evm.m1.NODE_992_length_13042_cov_28.418264.2

10. glycerol-3-phosphate: acyl-coa acyltransferase (18:3)
   linolenoyl-CoA + glyc3p → coa + alpha-linolenoyl-glycerol-3-phosphate  (endoplasmic_reticulum)
   Genes: NSV4U003861.m.20635 or evm.m1.NODE_13329_length_8810_cov_35.548580.1 or evm.m1.NODE_9573_length_63558_cov_31.496885.7 or evm.m1.NODE_9573_length_63558_cov_31.496885.8

11. long-chain-CoA synthetase (16:2)
   atp + coa + Di-homo-gamma-linolenate → amp + ppi + di-homo-gamma-linolenoyl-CoA  (endoplasmic_reticulum)
   Genes: NSV4U000284.m.14424 or NSV4U000397.m.14662 or NSV4U000397.m.14665 or NSV4U000607.m.15090 or NSV4U001001.m.15786 or NSV4U001514.m.16816 or NSV4U006958.m.24987 or NSV4U007031.m.25093 or NSV4U007208.m.25324 or NSV4U023533.m.42427 or evm.m1.NODE_19954_length_56719_cov_39.322945.13 or evm.m1.NODE_25114_length_134913_cov_26.304485.26 or evm.m1.NODE_3885_length_7721_cov_39.424686.2 or evm.m1.NODE_5035_length_104762_cov_45.917507.16 or evm.m1.NODE_6224_length_2853_cov_22.218016.1 or evm.m1.NODE_799_length_13273_cov_30.081217.6 or evm.m1.NODE_992_length_13042_cov_28.418264.2

12. glycerol-3-phosphate: acyl-coa acyltransferase (20:3)
   di-homo-gamma-linolenoyl-CoA + glyc3p → coa + di-homo-gamma-linolenoyl-glycerol-3-phosphate  (endoplasmic_reticulum)
   Genes: NSV4U003861.m.20635 or evm.m1.NODE_13329_length_8810_cov_35.548580.1 or evm.m1.NODE_9573_length_63558_cov_31.496885.7 or evm.m1.NODE_9573_length_63558_cov_31.496885.8

13. long-chain-CoA synthetase (20:4), EC 6.2.1.15
   atp + coa + ara → amp + ppi + arachidonoyl-CoA (204)  (endoplasmic_reticulum)
   Genes: NSV4U000284.m.14424 or NSV4U000397.m.14662 or NSV4U000397.m.14665 or NSV4U000607.m.15090 or NSV4U001001.m.15786 or NSV4U001514.m.16816 or NSV4U006958.m.24987 or NSV4U007031.m.25093 or NSV4U007208.m.25324 or NSV4U023533.m.42427 or evm.m1.NODE_19954_length_56719_cov_39.322945.13 or evm.m1.NODE_25114_length_134913_cov_26.304485.26 or evm.m1.NODE_3885_length_7721_cov_39.424686.2 or evm.m1.NODE_5035_length_104762_cov_45.917507.16 or evm.m1.NODE_6224_length_2853_cov_22.218016.1 or evm.m1.NODE_799_length_13273_cov_30.081217.6 or evm.m1.NODE_992_length_13042_cov_28.418264.2

14. glycerol-3-phosphate: acyl-coa acyltransferase (20:4)
   arachidonoyl-CoA (204) + glyc3p → coa + arachidonoyl-glycerol-3-phosphate  (endoplasmic_reticulum)
   Genes: NSV4U003861.m.20635 or evm.m1.NODE_13329_length_8810_cov_35.548580.1 or evm.m1.NODE_9573_length_63558_cov_31.496885.7 or evm.m1.NODE_9573_length_63558_cov_31.496885.8

15. long-chain-CoA synthetase (20:5)
   atp + coa + epa → amp + ppi + icosapentaenoyl-CoA  (endoplasmic_reticulum)
   Genes: NSV4U000284.m.14424 or NSV4U000397.m.14662 or NSV4U000397.m.14665 or NSV4U000607.m.15090 or NSV4U001001.m.15786 or NSV4U001514.m.16816 or NSV4U006958.m.24987 or NSV4U007031.m.25093 or NSV4U007208.m.25324 or NSV4U023533.m.42427 or evm.m1.NODE_19954_length_56719_cov_39.322945.13 or evm.m1.NODE_25114_length_134913_cov_26.304485.26 or evm.m1.NODE_3885_length_7721_cov_39.424686.2 or evm.m1.NODE_5035_length_104762_cov_45.917507.16 or evm.m1.NODE_6224_length_2853_cov_22.218016.1 or evm.m1.NODE_799_length_13273_cov_30.081217.6 or evm.m1.NODE_992_length_13042_cov_28.418264.2

16. glycerol-3-phosphate: acyl-coa acyltransferase (20:5)
   icosapentaenoyl-CoA + glyc3p → coa + icosapentanoyl-glycerol-3-phosphate  (endoplasmic_reticulum)
   Genes: NSV4U003861.m.20635 or evm.m1.NODE_13329_length_8810_cov_35.548580.1 or evm.m1.NODE_9573_length_63558_cov_31.496885.7 or evm.m1.NODE_9573_length_63558_cov_31.496885.8

17. glycerol-3-phosphate: acyl-coa acyltransferase (14:0)
   tetradecanoyl-CoA + glyc3p → coa + tetradecanoyl-glycerol-3-phosphate  (endoplasmic_reticulum)
   Genes: NSV4U003861.m.20635 or evm.m1.NODE_13329_length_8810_cov_35.548580.1 or evm.m1.NODE_9573_length_63558_cov_31.496885.7 or evm.m1.NODE_9573_length_63558_cov_31.496885.8

18. glycerol-3-phosphate: acyl-coa acyltransferase (16:0)
   hexadecanoyl-CoA + glyc3p → coa + hexadecanoyl-glycerol-3-phosphate  (endoplasmic_reticulum)
   Genes: NSV4U003861.m.20635 or evm.m1.NODE_13329_length_8810_cov_35.548580.1 or evm.m1.NODE_9573_length_63558_cov_31.496885.7 or evm.m1.NODE_9573_length_63558_cov_31.496885.8

19. glycerol-3-phosphate: acyl-coa acyltransferase (16:1)
   (9Z)-hexadecenoyl-CoA + glyc3p → coa + hexadecenoyl-glycerol-3-phosphate  (endoplasmic_reticulum)
   Genes: NSV4U003861.m.20635 or evm.m1.NODE_13329_length_8810_cov_35.548580.1 or evm.m1.NODE_9573_length_63558_cov_31.496885.7 or evm.m1.NODE_9573_length_63558_cov_31.496885.8

20. glycerol-3-phosphate: acyl-coa acyltransferase (16:2)
   Hexadecadienoyl-CoA + glyc3p → coa + hexadecadienoyl-glycerol-3-phosphate  (endoplasmic_reticulum)
   Genes: NSV4U003861.m.20635 or evm.m1.NODE_13329_length_8810_cov_35.548580.1 or evm.m1.NODE_9573_length_63558_cov_31.496885.7 or evm.m1.NODE_9573_length_63558_cov_31.496885.8

21. glycerol-3-phosphate: acyl-coa acyltransferase (18:0)
   ocdccoa + glyc3p → coa + octadecanoyl-glycerol-3-phosphate  (endoplasmic_reticulum)
   Genes: NSV4U003861.m.20635 or evm.m1.NODE_13329_length_8810_cov_35.548580.1 or evm.m1.NODE_9573_length_63558_cov_31.496885.7 or evm.m1.NODE_9573_length_63558_cov_31.496885.8

22. glycerol-3-phosphate: acyl-coa acyltransferase (18:1(11Z))
   ocdcecoa + glyc3p → coa + octadecenoyl-glycerol-3-phosphate  (endoplasmic_reticulum)
   Genes: NSV4U003861.m.20635 or evm.m1.NODE_13329_length_8810_cov_35.548580.1 or evm.m1.NODE_9573_length_63558_cov_31.496885.7 or evm.m1.NODE_9573_length_63558_cov_31.496885.8

23. glycerol-3-phosphate: acyl-coa acyltransferase (18:1(9Z))
   ocdce9coa + glyc3p → coa + octadecenoyl-glycerol-3-phosphate  (endoplasmic_reticulum)
   Genes: NSV4U003861.m.20635 or evm.m1.NODE_13329_length_8810_cov_35.548580.1 or evm.m1.NODE_9573_length_63558_cov_31.496885.7 or evm.m1.NODE_9573_length_63558_cov_31.496885.8

24. acyl-Coa-carboxylase
   malcoa + pi + adp → atp + accoa + hco3  (endoplasmic_reticulum)
   Genes: NSV4U000012.m.13791 or NSV4U000018.m.13798 or NSV4U000019.m.13807 or NSV4U019452.m.36368 or NSV4U022538.m.40352 or NSV4U022543.m.40362 or NSV4U022665.m.40577 or evm.m1.NODE_17893_length_7265_cov_38.890984.1 or evm.model.NODE_17893_length_7265_cov_38.890984.2 or evm.model.NODE_18000_length_2907_cov_21.495012.1 or evm.model.NODE_8039_length_2034_cov_45.046215.2

25. beta-ketoacyl-[acp]-synthase
   accoa + malACP → coa + co2 + actACP  (endoplasmic_reticulum)
   Genes: NSV4U011321.m.30190 or NSV4U021783.m.38966

26. oleoyl-lipid-12-desaturase
   2 H+ + O2 + octadecenoate (18:1(9Z)) → 2 H2O + linoleate  (H)

27. linolenoyl-lipid-15-desaturase
   2 H+ + O2 + linoleate → 2 H2O + linolenate  (H)

28. linoleoyl-CoA synthase
   ATP + CoA + linolenate → AMP + H+ + Diphosphate + alpha-Linolenoyl-CoA  (H)
   Genes: NSV4U000284.m.14424 or NSV4U000284.m.14425 or NSV4U000397.m.14662 or NSV4U000397.m.14665 or NSV4U000607.m.15090 or NSV4U001001.m.15786 or NSV4U001514.m.16816 or NSV4U006958.m.24987 or NSV4U007031.m.25093 or NSV4U007208.m.25324 or NSV4U023533.m.42427 or evm.m1.NODE_19954_length_56719_cov_39.322945.13 or evm.m1.NODE_25114_length_134913_cov_26.304485.26 or evm.m1.NODE_3885_length_7721_cov_39.424686.2 or evm.m1.NODE_5035_length_104762_cov_45.917507.16 or evm.m1.NODE_6224_length_2853_cov_22.218016.1 or evm.m1.NODE_799_length_13273_cov_30.081217.6 or evm.m1.NODE_992_length_13042_cov_28.418264.2

29. 3-oxo-icosatrienoyl-CoA-synthase
   Malonyl-CoA + alpha-Linolenoyl-CoA → CO2 + CoA + 3-oxo-icosatrienoyl-CoA  (H)
   Genes: NSV4U001089.m.15961 or NSV4U001270.m.16336 or NSV4U002365.m.18260 or NSV4U003278.m.19744 or NSV4U003804.m.20550 or NSV4U006018.m.23777 or NSV4U006232.m.24037 or NSV4U007493.m.25688 or NSV4U019409.m.36342 or evm.model.NODE_11645_length_5245_cov_35.601143.2 or evm.model.NODE_663_length_3863_cov_31.181725.2 or evm.model.NODE_7140_length_356400_cov_29.455339.46 or evm.model.NODE_792_length_39871_cov_27.839382.3 or evm.model.NODE_8751_length_68855_cov_29.281389.17

30. 3-oxoacyl-[acp]-reductase
   H+ + NADPH + 3-oxo-icosatrienoyl-CoA → NADP+ + 3R-hydroxy-icosatrienoyl-CoA  (H)
   Genes: NSV4U002495.m.18443 or NSV4U002495.m.18445 or NSV4U006165.m.23961 or NSV4U006398.m.24271 or evm.model.NODE_6670_length_140031_cov_35.263058.16

31. (3R)-3-hydroxyacyl-CoA-dehydratase
   3R-hydroxy-icosatrienoyl-CoA → H2O + icosatrienoyl-2-enoyl-CoA  (H)

32. 3-oxoacyl-CoA-synthase
   H+ + NADH + icosatrienoyl-2-enoyl-CoA → NAD+ + (11Z,14Z,17Z)-icosa-11,14,17-trienoyl-CoA  (H)
   Genes: NSV4U011864.m.30679

33. trienoyl-transferase
   H2O + (11Z,14Z,17Z)-icosa-11,14,17-trienoyl-CoA → CoA + H+ + (11Z,14Z,17Z)-icosatrienoate  (H)
   Genes: NSV4U001055.m.15901 or NSV4U001527.m.16843 or NSV4U001812.m.17309 or NSV4U001824.m.17333 or NSV4U003285.m.19758 or NSV4U003285.m.19759 or NSV4U007208.m.25320 or NSV4U014218.m.32767 or evm.model.NODE_5746_length_133249_cov_26.729649.25

34. icosatetraenoyl-lipid-8-desaturase
   2 H+ + O2 + (11Z,14Z,17Z)-icosatrienoate → 2 H2O + icosatetraenoate  (H)
   Genes: evm.model.NODE_1733_length_47506_cov_33.330063.12

35. icosatetraenoyl-lipid-5-desaturase
   2 H+ + O2 + icosatetraenoate → 2 H2O + icosapentaenoate  (H)

36. 1-acylglycerophosphocholine O-acyltransferase (205)
   ATP + CoA + icosapentaenoate → AMP + H+ + Diphosphate + icosapentanoyl-CoA  (H)
   Genes: NSV4U001055.m.15901 or NSV4U001527.m.16843 or NSV4U001812.m.17309 or NSV4U001824.m.17333 or NSV4U003285.m.19758 or NSV4U003285.m.19759 or NSV4U007208.m.25320 or NSV4U014218.m.32767 or evm.model.NODE_5746_length_133249_cov_26.729649.25

37. glycerol-3-phosphate: acyl-coa acyltransferase (20:5)
   Glycerol 3-phosphate + icosapentanoyl-CoA → CoA + icosapentanoyl-glycerol-3-phosphate  (H)
   Genes: NSV4U003861.m.20635 or evm.m1.NODE_13329_length_8810_cov_35.548580.1 or evm.m1.NODE_9573_length_63558_cov_31.496885.7 or evm.m1.NODE_9573_length_63558_cov_31.496885.8

38. icosapentanoyl-CoA hydrolase
   H2O + icosapentanoyl-CoA → CoA + H+ + icosapentaenoate  (H)
   Genes: NSV4U003258.m.19722

39. glycerol-3-phosphate: acyl-coa acyltransferase (20:3)
   Glycerol 3-phosphate + (11Z,14Z,17Z)-icosa-11,14,17-trienoyl-CoA → CoA + di-homo-gamma-linolenoyl-glycerol-3-phosphate  (H)
   Genes: NSV4U003861.m.20635 or evm.m1.NODE_13329_length_8810_cov_35.548580.1 or evm.m1.NODE_9573_length_63558_cov_31.496885.7 or evm.m1.NODE_9573_length_63558_cov_31.496885.8

40. linolenoyl-lipid-6-desaturase
   2 H+ + O2 + linoleate → 2 H2O + gamma-linolenic acid  (H)

41. gamma-Linolenic acid:CoA ligase (AMP-forming)
   ATP + CoA + gamma-linolenic acid → AMP + H+ + Diphosphate + gamma-linolenoyl-CoA  (H)
   Genes: NSV4U004358.m.21367

42. 3-oxo-dihomo gamma-linolenoyl-CoA synthase
   Malonyl-CoA + gamma-linolenoyl-CoA → CO2 + CoA + 3-oxo-dihomo gamma linolenoyl-CoA  (H)
   Genes: NSV4U001814.m.17312 or NSV4U002376.m.18276 or NSV4U002824.m.18976 or NSV4U003318.m.19793 or NSV4U004358.m.21367 or NSV4U006025.m.23789 or NSV4U008504.m.27029 or NSV4U015697.m.33979 or evm.model.NODE_1558_length_29921_cov_29.411249.3 or evm.model.NODE_21776_length_102605_cov_24.467833.24 or evm.model.NODE_4302_length_54665_cov_28.209127.16 or evm.model.NODE_5067_length_4919_cov_49.158772.1

43. 3-oxo gamma-linolenoyl-CoA reductase
   H+ + NADPH + 3-oxo-dihomo gamma linolenoyl-CoA → NADP+ + 3R-hydroxy-dihomo gamma linolenoyl-CoA  (H)
   Genes: NSV4U002495.m.18443 or NSV4U002495.m.18445 or NSV4U006165.m.23961 or NSV4U006398.m.24271 or evm.model.NODE_6670_length_140031_cov_35.263058.16

44. (3R)-3-hydroxy-gamma-linolenoyl-CoA dehydratase
   3R-hydroxy-dihomo gamma linolenoyl-CoA → H2O + (2E,8Z,11Z,14Z)-icosatetraenoyl-Coa  (H)

45. (2E,8Z,11Z,14Z-icosatetraenoyl-CoA reductase)
   H+ + NADH + (2E,8Z,11Z,14Z)-icosatetraenoyl-Coa → NAD+ + di-homo-gamma-linolenoyl-CoA  (H)
   Genes: NSV4U011864.m.30679

46. 1-acylglycerophosphocholine O-acyltransferase
   H2O + di-homo-gamma-linolenoyl-CoA → CoA + H+ + dihomo gamma-linolenate  (H)
   Genes: NSV4U001055.m.15901 or NSV4U001527.m.16843 or NSV4U001812.m.17309 or NSV4U001824.m.17333 or NSV4U003285.m.19758 or NSV4U003285.m.19759 or NSV4U007208.m.25320 or NSV4U014218.m.32767 or evm.model.NODE_5746_length_133249_cov_26.729649.25

47. acyl-lipid(183) desaturase
   2 H+ + O2 + dihomo gamma-linolenate → 2 H2O + arachidonate  (H)

48. 1-acylglycerophosphocholine O-acyltransferase (204)
   ATP + CoA + arachidonate → AMP + H+ + Diphosphate + arachidonoyl-CoA  (H)
   Genes: NSV4U001055.m.15901 or NSV4U001527.m.16843 or NSV4U001812.m.17309 or NSV4U001824.m.17333 or NSV4U003285.m.19758 or NSV4U003285.m.19759 or NSV4U007208.m.25320 or NSV4U014218.m.32767 or evm.model.NODE_5746_length_133249_cov_26.729649.25

49. glycerol-3-phosphate: acyl-coa acyltransferase (20:4)
   Glycerol 3-phosphate + arachidonoyl-CoA → CoA + arachidonate-glycerol-3-phosphate  (H)
   Genes: NSV4U003861.m.20635 or evm.m1.NODE_13329_length_8810_cov_35.548580.1 or evm.m1.NODE_9573_length_63558_cov_31.496885.7 or evm.m1.NODE_9573_length_63558_cov_31.496885.8

50. icosatetranoyl-CoA hydrolase
   H2O + arachidonoyl-CoA → CoA + H+ + arachidonate  (H)
   Genes: NSV4U003258.m.19722

51. glycerol-3-phosphate: acyl-coa acyltransferase (18:3)
   Glycerol 3-phosphate + gamma-linolenoyl-CoA → CoA + alpha-linolenoyl-glycerol-3-phosphate  (H)
   Genes: NSV4U003861.m.20635 or evm.m1.NODE_13329_length_8810_cov_35.548580.1 or evm.m1.NODE_9573_length_63558_cov_31.496885.7 or evm.m1.NODE_9573_length_63558_cov_31.496885.8

52. linolenoyl-CoA hydrolase
   H2O + gamma-linolenoyl-CoA → CoA + H+ + gamma-linolenic acid  (H)
   Genes: NSV4U003258.m.19722

53. 3-oxoacyl-[acyl-carrier-protein] synthase (n-C10:0)
   Malonyl-[acyl-carrier protein] + Octanoyl-ACP (n-C8:0ACP) → 3-Oxodecanoyl-[acyl-carrier protein] + acyl carrier protein + CO2  (H)
   Genes: NSV4U011321.m.30190 or NSV4U021783.m.38966 or NSV4U000030.m.13827 or NSV4U000103.m.13995 or NSV4U000284.m.14422 or NSV4U000542.m.14951 or NSV4U004604.m.21727 or evm.model.NODE_11837_length_92417_cov_28.714565.1 or evm.model.NODE_2819_length_78318_cov_27.980183.14

54. 3-oxoacyl-[acyl-carrier-protein] synthase (n-C12:0)
   Decanoyl-ACP (n-C10:0ACP) + Malonyl-[acyl-carrier protein] → 3-Oxododecanoyl-[acyl-carrier protein] + acyl carrier protein + CO2  (H)
   Genes: NSV4U011321.m.30190 or NSV4U021783.m.38966 or NSV4U000030.m.13827 or NSV4U000103.m.13995 or NSV4U000284.m.14422 or NSV4U000542.m.14951 or NSV4U004604.m.21727 or evm.model.NODE_11837_length_92417_cov_28.714565.1 or evm.model.NODE_2819_length_78318_cov_27.980183.14

55. 3-oxoacyl-[acyl-carrier-protein] synthase (n-C14:0)
   Dodecanoyl-ACP (n-C12:0ACP) + Malonyl-[acyl-carrier protein] → 3-Oxotetradecanoyl-[acyl-carrier protein] + acyl carrier protein + CO2  (H)
   Genes: NSV4U011321.m.30190 or NSV4U021783.m.38966 or NSV4U000030.m.13827 or NSV4U000103.m.13995 or NSV4U000284.m.14422 or NSV4U000542.m.14951 or NSV4U004604.m.21727 or evm.model.NODE_11837_length_92417_cov_28.714565.1 or evm.model.NODE_2819_length_78318_cov_27.980183.14

56. 3-oxoacyl-[acyl-carrier-protein] synthase (n-C16:0)
   Malonyl-[acyl-carrier protein] + Myristoyl-ACP (n-C14:0ACP) → 3-Oxohexadecanoyl-[acyl-carrier protein] + acyl carrier protein + CO2  (H)
   Genes: NSV4U011321.m.30190 or NSV4U021783.m.38966 or NSV4U000030.m.13827 or NSV4U000103.m.13995 or NSV4U000284.m.14422 or NSV4U000542.m.14951 or NSV4U004604.m.21727 or evm.model.NODE_11837_length_92417_cov_28.714565.1 or evm.model.NODE_2819_length_78318_cov_27.980183.14

57. 3-oxoacyl-[acyl-carrier-protein] synthase (n-C6:0)
   Butyryl-ACP (n-C4:0ACP) + Malonyl-[acyl-carrier protein] → 3-Oxohexanoyl-[acyl-carrier protein] + acyl carrier protein + CO2  (H)
   Genes: NSV4U011321.m.30190 or NSV4U021783.m.38966 or NSV4U000030.m.13827 or NSV4U000103.m.13995 or NSV4U000284.m.14422 or NSV4U000542.m.14951 or NSV4U004604.m.21727 or evm.model.NODE_11837_length_92417_cov_28.714565.1 or evm.model.NODE_2819_length_78318_cov_27.980183.14

58. 3-oxoacyl-[acyl-carrier-protein] synthase (n-C8:0)
   Hexanoyl-ACP (n-C6:0ACP) + Malonyl-[acyl-carrier protein] → 3-Oxooctanoyl-[acyl-carrier protein] + acyl carrier protein + CO2  (H)
   Genes: NSV4U011321.m.30190 or NSV4U021783.m.38966 or NSV4U000030.m.13827 or NSV4U000103.m.13995 or NSV4U000284.m.14422 or NSV4U000542.m.14951 or NSV4U004604.m.21727 or evm.model.NODE_11837_length_92417_cov_28.714565.1 or evm.model.NODE_2819_length_78318_cov_27.980183.14

59. (S)-3-Hydroxybutanoyl-CoA hydro-lyase
   H2O + b2coa ⇌ (S)-3-Hydroxybutanoyl-CoA  (H)
   Genes: NSV4U011864.m.30679

60. 3-hydroxyacyl-CoA dehydrogenase (C4:0)
   NAD+ + (S)-3-Hydroxybutanoyl-CoA ⇌ H+ + NADH + Acetoacetyl-CoA  (H)
   Genes: NSV4U002422.m.18347

61. Acetyl-CoA:acetyl-CoA C-acetyltransferase
   CoA + Acetoacetyl-CoA ⇌ 2 Acetyl-CoA  (H)
   Genes: evm.model.NODE_6174_length_37662_cov_30.976820.4 or NSV4U012047.m.30864

62. butanoyl-CoA:acetyl-CoA C-butanoyltransferase
   Acetyl-CoA + btcoa → CoA + 3ohcoa  (H)
   Genes: evm.model.NODE_6174_length_37662_cov_30.976820.4 or NSV4U012047.m.30864

63. 3-hydroxyacyl-CoA dehydrogenase (C6:0)
   H+ + NADH + 3ohcoa ⇌ NAD+ + 3hhcoa  (H)
   Genes: evm.model.NODE_4790_length_3560_cov_26.018259.1 or NSV4U002422.m.18347

64. enoyl-CoA hydratase (C6:0)
   3hhcoa ⇌ H2O + hx2coa  (H)
   Genes: NSV4U002422.m.18347

65. trans-2-enoyl-CoA reductase (NADPH) (C6:0)
   H+ + NADPH + hx2coa → NADP+ + hxcoa  (H)
   Genes: NSV4U011864.m.30679

66. Hexanoyl-CoA:acetyl-CoA C-acyltransferase
   Acetyl-CoA + hxcoa → CoA + 3oocoa  (H)
   Genes: evm.model.NODE_6174_length_37662_cov_30.976820.4 or NSV4U012047.m.30864

67. 3-hydroxyacyl-CoA dehydrogenase (C8:0)
   H+ + NADH + 3oocoa ⇌ NAD+ + 3hocoa  (H)
   Genes: evm.model.NODE_4790_length_3560_cov_26.018259.1 or NSV4U002422.m.18347

68. enoyl-CoA hydratase (C8:0)
   3hocoa ⇌ H2O + oc2coa  (H)
   Genes: NSV4U002422.m.18347

69. trans-2-enoyl-CoA reductase (NADPH) (C8:0)
   H+ + NADPH + oc2coa → NADP+ + occoa  (H)
   Genes: NSV4U011864.m.30679

70. Octanoyl-CoA:acetyl-CoA C-acyltransferase
   Acetyl-CoA + occoa → CoA + 3odcoa  (H)
   Genes: evm.model.NODE_6174_length_37662_cov_30.976820.4 or NSV4U012047.m.30864

71. 3-hydroxyacyl-CoA dehydrogenase (C10:0)
   H+ + NADH + 3odcoa ⇌ NAD+ + 3hdcoa  (H)
   Genes: evm.model.NODE_4790_length_3560_cov_26.018259.1 or NSV4U002422.m.18347

72. enoyl-CoA hydratase (C10:0)
   3hdcoa ⇌ H2O + dc2coa  (H)
   Genes: NSV4U002422.m.18347

73. trans-2-enoyl-CoA reductase (NADPH) (C10:0)
   H+ + NADPH + dc2coa → NADP+ + dcacoa  (H)
   Genes: NSV4U011864.m.30679

74. Decanoyl-CoA:acetyl-CoA C-acyltransferase
   Acetyl-CoA + dcacoa → CoA + 3oddcoa  (H)
   Genes: evm.model.NODE_6174_length_37662_cov_30.976820.4 or NSV4U012047.m.30864

75. 3-hydroxyacyl-CoA dehydrogenase (C12:0)
   H+ + NADH + 3oddcoa ⇌ NAD+ + 3hddcoa  (H)
   Genes: evm.model.NODE_4790_length_3560_cov_26.018259.1 or NSV4U002422.m.18347

76. enoyl-CoA hydratase (C12:0)
   3hddcoa ⇌ H2O + dd2coa  (H)
   Genes: NSV4U002422.m.18347

77. trans-2-enoyl-CoA reductase (NADPH) (C12:0)
   H+ + NADPH + dd2coa → NADP+ + ddcacoa  (H)
   Genes: NSV4U011864.m.30679

78. Lauroyl-CoA:acetyl-CoA C-acyltransferase
   Acetyl-CoA + ddcacoa → CoA + 3otdcoa  (H)
   Genes: evm.model.NODE_6174_length_37662_cov_30.976820.4 or NSV4U012047.m.30864

79. 3-hydroxyacyl-CoA dehydrogenase (C14:0)
   H+ + NADH + 3otdcoa ⇌ NAD+ + 3htdcoa  (H)
   Genes: evm.model.NODE_4790_length_3560_cov_26.018259.1 or NSV4U002422.m.18347

80. enoyl-CoA hydratase (C14:0)
   3htdcoa ⇌ H2O + td2coa  (H)
   Genes: NSV4U002422.m.18347

81. trans-2-enoyl-CoA reductase (NADPH) (C14:0)
   H+ + NADPH + td2coa → NADP+ + tdcoa  (H)
   Genes: NSV4U011864.m.30679

82. myristoyl-CoA:acetylCoA C-myristoyltransferase
   Acetyl-CoA + tdcoa → CoA + 3ohdcoa  (H)
   Genes: evm.model.NODE_6174_length_37662_cov_30.976820.4 or NSV4U012047.m.30864

83. 3-hydroxyacyl-CoA dehydrogenase (C16:0)
   H+ + NADH + 3ohdcoa ⇌ NAD+ + 3hhdcoa  (H)
   Genes: evm.model.NODE_4790_length_3560_cov_26.018259.1 or NSV4U002422.m.18347

84. enoyl-CoA hydratase (C16:0)
   3hhdcoa ⇌ H2O + hdd2coa  (H)
   Genes: NSV4U002422.m.18347

85. trans-2-enoyl-CoA reductase (NADPH) (C16:0)
   H+ + NADPH + hdd2coa → NADP+ + hexadecanoyl-CoA  (H)
   Genes: NSV4U011864.m.30679

86. acetyl-CoA C-acyltransferase (C18:0)
   Acetyl-CoA + hexadecanoyl-CoA → CoA + 3-Oxooctadecanoyl-CoA  (H)
   Genes: evm.model.NODE_6174_length_37662_cov_30.976820.4 or NSV4U012047.m.30864

87. 3-hydroxyoctadecanoyl-CoA dehydrogenase (C18:0)
   H+ + NADH + 3-Oxooctadecanoyl-CoA ⇌ NAD+ + 3-Hydroxyoctadecanoyl-CoA  (H)
   Genes: evm.model.NODE_4790_length_3560_cov_26.018259.1 or NSV4U002422.m.18347

88. (S)-Hydroxyoctadecanoyl-CoA hydro-lyase
   3-Hydroxyoctadecanoyl-CoA ⇌ H2O + (2E)-Octadecenoyl-CoA  (H)
   Genes: NSV4U002422.m.18347

89. trans-2-enoyl-CoA reductase (NADPH) (C18:0)
   H+ + NADPH + (2E)-Octadecenoyl-CoA → NADP+ + Stearoyl-CoA  (H)
   Genes: NSV4U011864.m.30679

90. glycerol-3-phosphate: acyl-coa acyltransferase (18:0)
   Glycerol 3-phosphate + Stearoyl-CoA → octadecanoyl-glycerol-3-phosphate + CoA  (H)
   Genes: NSV4U003861.m.20635 or evm.m1.NODE_13329_length_8810_cov_35.548580.1 or evm.m1.NODE_9573_length_63558_cov_31.496885.7 or evm.m1.NODE_9573_length_63558_cov_31.496885.8

91. glycerol-3-phosphate: acyl-coa acyltransferase (14:0)
   Glycerol 3-phosphate + tdcoa → CoA + tetradecanoyl-glycerol-3-phosphate  (H)
   Genes: NSV4U003861.m.20635 or evm.m1.NODE_13329_length_8810_cov_35.548580.1 or evm.m1.NODE_9573_length_63558_cov_31.496885.7 or evm.m1.NODE_9573_length_63558_cov_31.496885.8

92. tetradecanoyl-CoA hydrolase, EC 3.1.2.2
   H2O + tdcoa → CoA + H+ + tetradecanoate (n-C14:0)  (H)
   Genes: NSV4U003258.m.19722

93. trans-2-enoyl-CoA reductase (NADPH) (C4:0)
   H+ + NADH + b2coa → NAD+ + btcoa  (H)
   Genes: evm.model.NODE_4790_length_3560_cov_26.018259.1 or NSV4U002422.m.18347

94. myristoyl-[acyl-carrier-protein] desaturase (C14:1)
   Oxidized ferredoxin + Myristoyl-ACP (n-C14:0ACP) + 4 NADPH + O2 → Reduced ferredoxin + 2 H2O + 4 NADP+ + tetradecenoyl-acp  (H)
   Genes: evm.m1.NODE_7282_length_48863_cov_35.137630.12

95. fatty-acyl-ACP hydrolase (C14:1), EC 3.1.2.14
   H2O + tetradecenoyl-acp → acyl carrier protein + H+ + tetradecenoate  (H)
   Genes: NSV4U005393.m.22929 or NSV4U005701.m.23371 or NSV4U005701.m.23372 or NSV4U014048.m.32578 or evm.m1.NODE_13931_length_76375_cov_32.742809.7

96. tetradecenoate:CoA ligase
   ATP + CoA + tetradecenoate → AMP + H+ + Diphosphate + tetradecenoyl-CoA  (H)
   Genes: NSV4U000284.m.14424 or NSV4U000397.m.14662 or NSV4U000397.m.14665 or NSV4U000607.m.15090 or NSV4U001001.m.15786 or NSV4U001514.m.16816 or NSV4U006958.m.24987 or NSV4U007031.m.25093 or NSV4U007208.m.25324 or NSV4U023533.m.42427 or evm.m1.NODE_19954_length_56719_cov_39.322945.13 or evm.m1.NODE_25114_length_134913_cov_26.304485.26 or evm.m1.NODE_3885_length_7721_cov_39.424686.2 or evm.m1.NODE_5035_length_104762_cov_45.917507.16 or evm.m1.NODE_6224_length_2853_cov_22.218016.1 or evm.m1.NODE_799_length_13273_cov_30.081217.6 or evm.m1.NODE_992_length_13042_cov_28.418264.2

97. tetradecenoyl-CoA hydrolase
   H2O + tetradecenoyl-CoA → CoA + H+ + tetradecenoate  (H)
   Genes: NSV4U003258.m.19722

98. long-chain acyl-CoA synthetase (18:1(9Z))
   ATP + CoA + octadecenoate (18:1(9Z)) → AMP + H+ + Diphosphate + (9Z)-octadecenoyl-coa  (H)
   Genes: NSV4U000284.m.14424

99. glycerol-3-phosphate: acyl-coa acyltransferase (18:1(9Z))
   Glycerol 3-phosphate + (9Z)-octadecenoyl-coa → octadecenoyl-glycerol-3-phosphate + CoA  (H)
   Genes: NSV4U003861.m.20635 or evm.m1.NODE_13329_length_8810_cov_35.548580.1 or evm.m1.NODE_9573_length_63558_cov_31.496885.7 or evm.m1.NODE_9573_length_63558_cov_31.496885.8

100. long-chain-CoA synthetase (161(9Z))
   ATP + CoA + Hexadecenoate (16:1(9Z)) → AMP + 3 H+ + Diphosphate + (9Z)-hexadecenoyl-CoA  (H)
   Genes: NSV4U000284.m.14424 or NSV4U000284.m.14425 or NSV4U000397.m.14662 or NSV4U000397.m.14665 or NSV4U000607.m.15090 or NSV4U001001.m.15786 or NSV4U001514.m.16816 or NSV4U006958.m.24987 or NSV4U007031.m.25093 or NSV4U007208.m.25324 or NSV4U023533.m.42427 or evm.m1.NODE_19954_length_56719_cov_39.322945.13 or evm.m1.NODE_25114_length_134913_cov_26.304485.26 or evm.m1.NODE_3885_length_7721_cov_39.424686.2 or evm.m1.NODE_5035_length_104762_cov_45.917507.16 or evm.m1.NODE_6224_length_2853_cov_22.218016.1 or evm.m1.NODE_799_length_13273_cov_30.081217.6 or evm.m1.NODE_992_length_13042_cov_28.418264.2

101. glycerol-3-phosphate: acyl-coa acyltransferase (16:1)
   Glycerol 3-phosphate + 2 H+ + (9Z)-hexadecenoyl-CoA → CoA + hexadecenoyl-glycerol-3-phosphate  (H)
   Genes: NSV4U003861.m.20635 or evm.m1.NODE_13329_length_8810_cov_35.548580.1 or evm.m1.NODE_9573_length_63558_cov_31.496885.7 or evm.m1.NODE_9573_length_63558_cov_31.496885.8

102. hexadecenoyl-CoA hydrolase
   H+ + H2O + (9Z)-hexadecenoyl-CoA → CoA + Hexadecenoate (16:1(9Z))  (H)
   Genes: NSV4U003258.m.19722

103. omega-6 desaturase
   Oxidized ferredoxin + Hexadecenoate (16:1(9Z)) + 4 NADPH + O2 → Reduced ferredoxin + 2 H2O + 4 NADP+ + hexadecadienoate  (H)

104. long-chain-CoA synthetase (16:2)
   ATP + CoA + hexadecadienoate → AMP + H+ + Diphosphate + Hexadecadienoyl-CoA  (H)
   Genes: NSV4U000284.m.14424 or NSV4U000397.m.14662 or NSV4U000397.m.14665 or NSV4U000607.m.15090 or NSV4U001001.m.15786 or NSV4U001514.m.16816 or NSV4U006958.m.24987 or NSV4U007031.m.25093 or NSV4U007208.m.25324 or NSV4U023533.m.42427 or evm.m1.NODE_19954_length_56719_cov_39.322945.13 or evm.m1.NODE_25114_length_134913_cov_26.304485.26 or evm.m1.NODE_3885_length_7721_cov_39.424686.2 or evm.m1.NODE_5035_length_104762_cov_45.917507.16 or evm.m1.NODE_6224_length_2853_cov_22.218016.1 or evm.m1.NODE_799_length_13273_cov_30.081217.6 or evm.m1.NODE_992_length_13042_cov_28.418264.2

105. glycerol-3-phosphate: acyl-coa acyltransferase (16:2)
   Glycerol 3-phosphate + Hexadecadienoyl-CoA → CoA + hexadecadienoyl-glycerol-3-phosphate  (H)
   Genes: NSV4U003861.m.20635 or evm.m1.NODE_13329_length_8810_cov_35.548580.1 or evm.m1.NODE_9573_length_63558_cov_31.496885.7 or evm.m1.NODE_9573_length_63558_cov_31.496885.8

106. hexadecadicenoyl-CoA hydrolase
   H2O + Hexadecadienoyl-CoA → CoA + H+ + hexadecadienoate  (H)
   Genes: NSV4U003258.m.19722

107. glycerol-3-phosphate: acyl-coa acyltransferase (18:1(11Z))
   Glycerol 3-phosphate + (11Z)-octadecenoyl-coa → octadecenoyl-glycerol-3-phosphate + CoA  (H)
   Genes: NSV4U003861.m.20635 or evm.m1.NODE_13329_length_8810_cov_35.548580.1 or evm.m1.NODE_9573_length_63558_cov_31.496885.7 or evm.m1.NODE_9573_length_63558_cov_31.496885.8

108. glycerol-3-phosphate: acyl-coa acyltransferase (18:2)
   Glycerol 3-phosphate + linoleic coenzyme A → CoA + linolenoyl-glycerol-3-phosphate  (H)
   Genes: NSV4U003861.m.20635 or evm.m1.NODE_13329_length_8810_cov_35.548580.1 or evm.m1.NODE_9573_length_63558_cov_31.496885.7 or evm.m1.NODE_9573_length_63558_cov_31.496885.8

109. long-chain acyl-CoA synthetase (18:1(11Z))
   ATP + CoA + octadecenoate (18:1(11Z)) → AMP + H+ + Diphosphate + (11Z)-octadecenoyl-coa  (H)
   Genes: NSV4U000284.m.14424

110. octadecenoyl(11Z)-CoA hydrolase
   H2O + (11Z)-octadecenoyl-coa → CoA + H+ + octadecenoate (18:1(11Z))  (H)
   Genes: NSV4U003258.m.19722

111. Linoleic acid:CoA ligase (AMP-forming)
   ATP + CoA + linoleic acid (all cis C18:2) n-6 → AMP + H+ + Diphosphate + linoleic coenzyme A  (H)
   Genes: NSV4U000284.m.14424

112. linoleoyl-CoA hydrolase
   H2O + linoleic coenzyme A → CoA + H+ + linoleic acid (all cis C18:2) n-6  (H)
   Genes: NSV4U003258.m.19722

Subsystem: Fatty Acid Metabolism